One subsystem of metabat1.59-curated (gzampieri/syntrophy), a genome-scale metabolic model of an organism or community that the file does not name: 3 reactions and 4 genes.
The model file names no subsystems; reactions are grouped by the subsystem or pathway that their identifiers have in BiGG, VMH, KEGG or MetaCyc, so a group may be only a fragment of its pathway.

- D-mannose-6-phosphate <=> D-Mannose1-phosphate in the cytosol. D-Mannose 6-phosphate 1,6-phosphomutase (EC 5.4.2.8, 2.7.5.7), encoded by metabat1_59__contig889_581 or metabat1_59__contig889_587. KEGG R01818; MetaNetX MNXR101729.
- D-fructose-1-phosphate <=> Glycerone-phosphate + D-Glyceraldehyde in the cytosol. D-Fructose 1-phosphate D-glyceraldehyde-3-phosphate-lyase (EC 4.1.2.13, 4.1.2.7), encoded by metabat1_59__contig889_491. KEGG R02568; MetaNetX MNXR99460.
- ATP + D-Fructose => H+ + ADP + 6-O-phosphonato-beta-D-fructofuranose in the cytosol. ATP:D-fructose 6-phosphotransferase (EC 2.7.1.4), encoded by metabat1_59__contig889_340.

Genes: metabat1_59__contig889_581, metabat1_59__contig889_587, metabat1_59__contig889_491, metabat1_59__contig889_340

Subsystem: Fructose and mannose metabolism